# De Novo Triacylglycerol Biosynthesis TG(22:0/14:1(9Z)/20:2(11Z,14Z)) (SMP0036081, PW036983)

Organism: Homo sapiens
Category: Metabolic

## Summary
A triglyceride (TG, triacylglycerol, TAG, or triacylglyceride) is an ester derived from glycerol and three fatty acids. Triglycerides are the main constituents of body fat in humans and other animals, as well as vegetable fat. They are also present in the blood to enable the bidirectional transference of adipose fat and blood glucose from the liver, and are a major component of human skin oils. (Wikipedia) De novo biosynthesis of triglycerides is also known as the phosphatidic acid pathway, and it is mainly associated with the liver and adipose tissue. All membrane-localized enzymes are coloured dark green in the image. First, dihydroxyacetone phosphate (or glycerone phosphate) from glycolysis is used by the cytosolic enzyme glycerol-3-phosphate dehydrogenase [NAD(+)] to synthesize sn-glycerol 3-phosphate. Second, the mitochondrial outer membrane enzyme glycerol-3-phosphate acyltransferase esterifies an acyl-group to the sn-1 position of sn-glycerol 3-phosphate to form 1-acyl-sn-glycerol 3-phosphate (lysophosphatidic acid or LPA). The next three steps are localized to the endoplasmic reticulum membrane. The enzyme 1-acyl-sn-glycerol-3-phosphate acyltransferase converts LPA into phosphatidic acid (1,2-diacyl-sn-glycerol 3-phosphate) by esterifying an acyl-group to the sn-2 position of the glycerol backbone. Next, magnesium-dependent phosphatidate phosphatase catalyzes the conversion of phosphatidic acid into diacylglycerol. Last, the enzyme diacylglycerol O-acyltransferase synthesizes triacylglycerol from diacylglycerol and a fatty acyl-CoA.

## Reactions
1. NADH + Dihydroxyacetone phosphate + Hydrogen Ion => NAD + Glycerol 3-phosphate; enzyme: Glycerol-3-phosphate dehydrogenase [NAD(+)], cytoplasmic (GPD1)
2. Docosanoyl-CoA + Glycerol 3-phosphate => Coenzyme A + LPA(22:0/0:0); enzyme: Glycerol-3-phosphate acyltransferase 1, mitochondrial (GPAM)
3. Myristoleoyl-CoA + LPA(22:0/0:0) => Coenzyme A + PA(22:0/14:1(9Z)); enzyme: 1-acyl-sn-glycerol-3-phosphate acyltransferase alpha (AGPAT1)
4. PA(22:0/14:1(9Z)) + Water => DG(22:0/14:1(9Z)/0:0) + Phosphate; enzyme: Phosphatidate phosphatase LPIN1 (LPIN1)
5. DG(22:0/14:1(9Z)/0:0) + Eicosadienoyl-CoA => Coenzyme A + TG(22:0/14:1(9Z)/20:2(11Z,14Z)); enzyme: Diacylglycerol O-acyltransferase 1 (DGAT1)

## Linked pathways
Glycolysis via Dihydroxyacetone phosphate

## Proteins
Glycerol-3-phosphate acyltransferase 1, mitochondrial (GPAM, Q9HCL2); Glycerol-3-phosphate dehydrogenase [NAD(+)], cytoplasmic (GPD1, P21695); 1-acyl-sn-glycerol-3-phosphate acyltransferase alpha (AGPAT1, Q99943); Diacylglycerol O-acyltransferase 1 (DGAT1, O75907); Phosphatidate phosphatase LPIN1 (LPIN1, Q14693)

## Metabolites
Coenzyme A; DG(22:0/14:1(9Z)/0:0); Dihydroxyacetone phosphate; Docosanoyl-CoA; Eicosadienoyl-CoA; Glycerol 3-phosphate; Hydrogen Ion; LPA(22:0/0:0); Myristoleoyl-CoA; NAD; NADH; PA(22:0/14:1(9Z)); Phosphate; TG(22:0/14:1(9Z)/20:2(11Z,14Z)); Water

## References
PMID 18238778, PMID 21873652, PMID 16214399, PMID 8944226, PMID 24549054, PMID 7772607, PMID 14702039, PMID 17974005